Tetracycline biosynthesis in Prosthecochloris aestuarii (strain DSM 271 / SK 413)
Subsystem of Path2Models BMID000000140547, a genome-scale metabolic model of Prosthecochloris aestuarii (strain DSM 271 / SK 413). It holds 1 reaction and 4 genes.
The model assigns no subsystems; reactions are grouped by the KEGG pathway of their KEGG reaction, so a group may be only a fragment of its pathway. Arrows are two-way because the pipeline did not curate directions.

1. Acetyl-CoA:carbon-dioxide ligase (ADP-forming), EC 6.4.1.2
   H(+) + malonyl-CoA(5-) + ADP + phosphate <-> acetyl-CoA(4-) + ATP + bicarbonate  (intracellular)
   Genes: Paes_0290 or Paes_0291 or Paes_0294 or Paes_1839